. (ModelSEED/MicrobiomeNotebooks): Alanine, aspartate and glutamate metabolism
Organism: Segatella buccae D17
13 reactions and 18 genes.
The model file names no subsystems; reactions are grouped by the subsystem or pathway that their identifiers have in BiGG, VMH, KEGG or MetaCyc, so a group may be only a fragment of its pathway.

1. L-Alanine:NAD+ oxidoreductase (deaminating) (rxn00278_c0), EC 1.4.1.1
   NADH + NH3 + Pyruvate + H+ -> H2O + NAD + L-Alanine  (cytosol)

2. L-Aspartic acid:oxygen oxidoreductase (deaminating) (rxn00262_c0), EC 1.4.3.16, 1.4.3.2
   H2O + O2 + L-Aspartate -> NH3 + H2O2 + Oxaloacetate  (cytosol)
   Genes: HGDLEC_04920

3. L-Aspartate:2-oxoglutarate aminotransferase (rxn00260_c0), EC 2.6.1.1
   2-Oxoglutarate + L-Aspartate <-> L-Glutamate + Oxaloacetate  (cytosol)
   Genes: HGDLEC_01210 or HGDLEC_04525 or HGDLEC_09920 or HGDLEC_01210

4. L-glutamine:D-fructose-6-phosphate isomerase (deaminating) (rxn00555_c0), EC 2.6.1.16
   L-Glutamine + D-fructose-6-phosphate <-> L-Glutamate + D-Glucosamine phosphate  (cytosol)
   Genes: HGDLEC_03070

5. L-Glutamate:ammonia ligase (ADP-forming) (rxn00187_c0), EC 6.3.1.2
   ATP + NH3 + L-Glutamate -> ADP + Phosphate + L-Glutamine + H+  (cytosol)
   Genes: HGDLEC_09105 or HGDLEC_09105

6. L-Glutamine amidohydrolase (rxn00189_c0), EC 3.5.1.2, 3.5.1.38, 6.3.5.4
   H2O + L-Glutamine -> NH3 + L-Glutamate  (cytosol)
   Genes: HGDLEC_03060 and HGDLEC_03055 and HGDLEC_01910

7. L-Glutamate:NADP+ oxidoreductase (deaminating) (rxn00184_c0), EC 1.4.1.3, 1.4.1.4
   H2O + NADP + L-Glutamate <-> NADPH + NH3 + 2-Oxoglutarate + H+  (cytosol)
   Genes: HGDLEC_09825 or HGDLEC_04100 or HGDLEC_06290

8. L-Glutamate:NADP+ oxidoreductase (transaminating) (rxn00085_c0), EC 1.4.1.13
   NADP + 2 L-Glutamate <-> NADPH + 2-Oxoglutarate + L-Glutamine + H+  (cytosol)
   Genes: HGDLEC_04100 or HGDLEC_06290

9. 2-(Nomega-L-arginino)succinate arginine-lyase (fumarate-forming) (rxn00802_c0), EC 4.3.2.1
   L-Argininosuccinate <-> L-Arginine + Fumarate  (cytosol)
   Genes: HGDLEC_06955

10. L-Aspartate ammonia-lyase (rxn00347_c0), EC 3.5.1.38, 4.3.1.1
   L-Aspartate <-> NH3 + Fumarate  (cytosol)
   Genes: HGDLEC_03725

11. L-Aspartate:ammonia ligase (AMP-forming) (rxn00340_c0), EC 6.3.1.1, 6.3.5.4
   ATP + NH3 + L-Aspartate -> PPi + AMP + 2 H+ + L-Asparagine  (cytosol)
   Genes: HGDLEC_01180

12. L-Asparagine amidohydrolase (rxn00342_c0), EC 3.5.1.1, 3.5.1.38
   H2O + L-Asparagine -> NH3 + L-Aspartate  (cytosol)
   Genes: HGDLEC_03715 or HGDLEC_03085

13. L-Citrulline:L-aspartate ligase (AMP-forming) (rxn01434_c0), EC 6.3.4.5
   ATP + L-Aspartate + Citrulline -> PPi + AMP + 2 H+ + L-Argininosuccinate  (cytosol)
   Genes: HGDLEC_05485

Genes: HGDLEC_04920, HGDLEC_06955, HGDLEC_01180, HGDLEC_03070, HGDLEC_09105, HGDLEC_03060, HGDLEC_03055, HGDLEC_01910, HGDLEC_09825, HGDLEC_04100, HGDLEC_06290, HGDLEC_01210, HGDLEC_04525, HGDLEC_09920, HGDLEC_05485, HGDLEC_03715, HGDLEC_03085, HGDLEC_03725